Streptococcus_criceti_MAG_01_testmultiplegenomes (TheMEMOLab/SalmonMicrobialGenomeAtlas_SMGA): Ascorbate and aldarate metabolism
Organism: Streptococcus criceti
3 reactions and 2 genes.

- L-ascorbate-6-phosphate + H2O => 3-keto-L-gulonate-6-phosphate + H+ in the cytosol. L-ascorbate 6-phosphate lactonase (EC 3.1.1, 3.1.1.-), encoded by Streptococcus_criceti_MAG_01__testmultiplegenomes.RAST.CDS.455.
- D-glucarate(2-) => 5-Dehydro-4-deoxy-D-glucarate + H2O in the cytosol. glucarate dehydratase (EC 4.2.1.40), encoded by Streptococcus_criceti_MAG_01__testmultiplegenomes.RAST.CDS.115.
- D-glucarate(2-) => 2-Dehydro-3-deoxy-D-glucarate + H2O in the cytosol. D-glucarate hydro-lyase, encoded by Streptococcus_criceti_MAG_01__testmultiplegenomes.RAST.CDS.115.